model (SysBioChalmers/EnzymeConstrained_humanModels): Lipoic acid metabolism
Organism: Homo sapiens
6 reactions and 3 genes.

1. HMR_6398, EC 2.7.7.63
   ATP + lipoic acid => lipoyl-AMP + PPi  (cytosol)
   Genes: LIPT1
   Evidence: PMID 10103005

2. HMR_6399, EC 2.7.7.63
   apoA1 + lipoyl-AMP => [protein]-N6-(lipoyl)lysine + AMP  (cytosol)
   Genes: LIPT1

3. HMR_6400, EC 2.8.1.8, 2.3.1.181
   2 H+ + octanoyl-[ACP] + 2 PAPS + 2 SAM => 2 5-deoxyadenosine + lipoyl-[ACP] + 2 methionine + 2 PAP  (cytosol)
   Genes: LIAS or LIPT2

4. HMR_6401, EC 2.3.1.181
   apoA1 + lipoyl-[ACP] => [ACP] + [protein]-N6-(lipoyl)lysine  (cytosol)
   Genes: LIPT2

5. HMR_6402, EC 2.3.1.181
   apoA1 + octanoyl-[ACP] => [ACP] + [protein]-N6-(octanoyl)lysine  (cytosol)
   Genes: LIPT2

6. HMR_6403, EC 2.8.1.8
   [protein]-N6-(octanoyl)lysine + 2 H+ + 2 PAPS + 2 SAM => [protein]-N6-(lipoyl)lysine + 2 5-deoxyadenosine + 2 methionine + 2 PAP  (cytosol)
   Genes: LIAS